Vitamin B2 metabolism in Escherichia coli P0304816 3
Subsystem of AGORA2 Escherichia coli P0304816 3, a genome-scale metabolic model of Escherichia coli P0304816 3, version 2.01. It holds 14 reactions and 13 genes.

1. 3,4-Dihydroxy-2-butanone-4-phosphate synthase (DB4PS), EC 4.1.99.12
   D-ribulose 5-phosphate(2-) → 3,4-dihydroxy-2-butanone 4-phosphate + Formate + H+  (cytosol)
   Genes: 1116179.3.3329_6.peg

2. riboflavin synthase (RBFSa), EC 2.5.1.9
   4-(1-D-Ribitylamino)-5-aminouracil + 3,4-dihydroxy-2-butanone 4-phosphate → 6,7-Dimethyl-8-(1-D-ribityl)lumazine + 2 H2O + phosphate  (cytosol)
   Genes: 1116179.3.428_8.peg

3. riboflavin synthase (RBFSb), EC 2.5.1.9
   2 6,7-Dimethyl-8-(1-D-ribityl)lumazine → 4-(1-D-Ribitylamino)-5-aminouracil + Riboflavin  (cytosol)
   Genes: 1116179.3.2025_10.peg

4. Riboflavin Kinase (RBFK), EC 2.7.1.26
   ATP + Riboflavin → ADP + FMN + H+  (cytosol)
   Genes: 1116179.3.4895_19_17.peg

5. FMN Adenylyltransferase (FMNAT), EC 2.7.7.2
   ATP + FMN + H+ → FAD + Diphosphate  (cytosol)
   Genes: 1116179.3.4895_19_17.peg

6. FMN reductase (FMNRx), EC 1.5.1.29
   FMN + H+ + NADH → Reduced FMN + NAD+  (cytosol)
   Genes: ECP03048163_RS05165

7. diaminohydroxyphosphoribosylaminopryrimidine deaminase (25drapp) (DHPPDA2), EC 3.5.4.26
   2,5-Diamino-6-(ribosylamino)-4-(3H)-pyrimidinone 5-phosphate + H2O + H+ → 5-Amino-6-(5-phosphoribosylamino)uracil + Ammonium  (cytosol)
   Genes: 1116179.3.427_2_5.peg

8. 5-amino-6-(5-phosphoribosylamino)uracil reductase (APRAUR), EC 1.1.1.193
   5-Amino-6-(5-phosphoribosylamino)uracil + H+ + NADPH → 5-Amino-6-(5-phosphoribitylamino)uracil + NADP+  (cytosol)
   Genes: 1116179.3.427_2_5.peg

9. pyrimidine phosphatase (PMDPHT), EC 3.1.3.-
   5-Amino-6-(5-phosphoribitylamino)uracil + H2O → 4-(1-D-Ribitylamino)-5-aminouracil + phosphate  (cytosol)

10. Ferroxidase (FERO), EC 1.16.3.1
   4 Fe2+ + 4 H+ + O2 → 4 Fe3+ + 2 H2O  (cytosol)
   Genes: ECP03048163_RS04495

11. GTP cyclohydrolase II (GTPCII), EC 3.5.4.25
   GTP + 3 H2O → 2,5-Diamino-6-hydroxy-4-(5-phosphoribosylamino)-pyrimidine + Formate + 2 H+ + Diphosphate  (cytosol)
   Genes: 1116179.3.1474.peg

12. diaminohydroxyphosphoribosylaminopyrimidine deaminase (DHPPDA), EC 3.5.4.26
   2,5-Diamino-6-hydroxy-4-(5-phosphoribosylamino)-pyrimidine + H2O + H+ → 5-Amino-6-(5-phosphoribosylamino)uracil + Ammonium  (cytosol)
   Genes: ECP03048163_RS02135 and ECP03048163_RS02135

13. GTP diphosphokinase (GTPDPK), EC 2.7.6.5
   ATP + GTP → AMP + Guanosine 3-diphosphate 5-triphosphate + H+  (cytosol)
   Genes: ECP03048163_RS15130 or ECP03048163_RS20055

14. 5-Nucleotidase (dTMP) (NTD5_a), EC 3.1.3.35, 3.1.3.5, 3.1.3.89
   H2O + NMN → phosphate + N-Ribosylnicotinamide  (cytosol)
   Genes: ECP03048163_RS02485 or ECP03048163_RS22215

Genes: 1116179.3.427_2_5.peg, 1116179.3.3329_6.peg, ECP03048163_RS02135, ECP03048163_RS04495, 1116179.3.4895_19_17.peg, ECP03048163_RS05165, 1116179.3.1474.peg, ECP03048163_RS15130, ECP03048163_RS20055, ECP03048163_RS02485, ECP03048163_RS22215, 1116179.3.428_8.peg, 1116179.3.2025_10.peg